model_Lplantarum (BioSystemsUM/merlinv4_paper): Amino sugar and nucleotide sugar metabolism
Organism: Lactiplantibacillus plantarum WCFS1
30 reactions and 32 genes.

- H2O + N-Acetyl-D-glucosamine 6-phosphate ⇌ Acetate + D-Glucosamine 6-phosphate in the inside. N-Acetyl-D-glucosamine 6-phosphate + H2O <=> D-Glucosamine 6-phosphate + Acetate (EC 3.5.1.25), encoded by lp_0562.
- H2O + D-Glucosamine 6-phosphate ⇌ Ammonia + D-Fructose 6-phosphate in the inside. D-Glucosamine 6-phosphate + H2O <=> D-Fructose 6-phosphate + Ammonia (EC 3.5.99.6), encoded by lp_0226.
- D-Fructose 6-phosphate + L-Glutamine ⇌ L-Glutamate + D-Glucosamine 6-phosphate in the inside. L-Glutamine + D-Fructose 6-phosphate <=> L-Glutamate + D-Glucosamine 6-phosphate (EC 2.6.1.16), encoded by lp_0822.
- alpha-D-Glucosamine 1-phosphate ⇌ D-Glucosamine 6-phosphate in the inside. alpha-D-Glucosamine 1-phosphate <=> D-Glucosamine 6-phosphate (EC 5.4.2.10), encoded by lp_0820.
- N-Acetylneuraminate ⇌ Pyruvate + N-Acetyl-D-mannosamine in the inside. N-Acetylneuraminate <=> N-Acetyl-D-mannosamine + Pyruvate (EC 4.1.3.3), encoded by lp_3568.
- H2O + UDP-N-acetyl-alpha-D-glucosamine ⇌ UDP + N-Acetyl-D-mannosamine in the inside. UDP-N-acetyl-alpha-D-glucosamine + H2O <=> N-Acetyl-D-mannosamine + UDP (EC 3.2.1.183, 5.1.3.14), encoded by lp_1173.
- N-Acetyl-D-glucosamine ⇌ N-Acetyl-D-mannosamine in the inside. N-Acetyl-D-glucosamine <=> N-Acetyl-D-mannosamine (EC 5.1.3.8), encoded by lp_3566.
- ATP + beta-D-Fructose ⇌ ADP + beta-D-Fructose 6-phosphate in the inside. ATP + beta-D-Fructose <=> ADP + beta-D-Fructose 6-phosphate (EC 2.7.1.1, 2.7.1.4), encoded by lp_0184 or lp_3637.
- alpha-D-Glucose 6-phosphate ⇌ beta-D-Fructose 6-phosphate in the inside. alpha-D-Glucose 6-phosphate <=> beta-D-Fructose 6-phosphate (EC 5.3.1.9), encoded by lp_2502.
- D-Mannose 6-phosphate ⇌ beta-D-Fructose 6-phosphate in the inside. D-Mannose 6-phosphate <=> beta-D-Fructose 6-phosphate (EC 5.3.1.8), encoded by lp_2384.
- (R)-Lactate + N-Acetyl-D-glucosamine 6-phosphate ⇌ N-Acetylmuramic acid 6-phosphate + H2O in the inside. (R)-Lactate + N-Acetyl-D-glucosamine 6-phosphate <=> N-Acetylmuramic acid 6-phosphate + H2O (EC 4.2.1.126), encoded by lp_3508 or lp_3523.
- alpha-D-Glucose + ATP ⇌ ADP + alpha-D-Glucose 6-phosphate in the inside. ATP + alpha-D-Glucose <=> ADP + alpha-D-Glucose 6-phosphate (EC 2.7.1.2, 2.7.1.1), encoded by lp_1573.
- D-Glucose 1-phosphate ⇌ alpha-D-Glucose 6-phosphate in the inside. D-Glucose 1-phosphate <=> alpha-D-Glucose 6-phosphate (EC 5.4.2.5, 5.4.2.2), encoded by lp_0764.
- UDP-L-arabinose ⇌ UDP-L-arabinofuranose in the inside. UDP-L-arabinose <=> UDP-L-arabinofuranose (EC 5.4.99.9, 5.4.99.30), encoded by lp_1219 or lp_1176.
- alpha-D-Glucosamine 1-phosphate + Acetyl-CoA ⇌ CoA + N-Acetyl-alpha-D-glucosamine 1-phosphate in the inside. Acetyl-CoA + alpha-D-Glucosamine 1-phosphate <=> CoA + N-Acetyl-alpha-D-glucosamine 1-phosphate (EC 2.3.1.157), encoded by lp_0467.
- UTP + N-Acetyl-alpha-D-glucosamine 1-phosphate ⇌ Diphosphate + UDP-N-acetyl-alpha-D-glucosamine in the inside. UTP + N-Acetyl-alpha-D-glucosamine 1-phosphate <=> Diphosphate + UDP-N-acetyl-alpha-D-glucosamine (EC 2.7.7.23), encoded by lp_0467.
- UDP-N-acetyl-alpha-D-glucosamine ⇌ UDP-N-acetyl-D-mannosamine in the inside. UDP-N-acetyl-alpha-D-glucosamine <=> UDP-N-acetyl-D-mannosamine (EC 5.1.3.14), encoded by lp_1173.
- UDP-N-acetyl-alpha-D-glucosamine ⇌ UDP-N-acetyl-D-galactosamine in the inside. UDP-N-acetyl-alpha-D-glucosamine <=> UDP-N-acetyl-D-galactosamine (EC 5.1.3.7, 5.1.3.2), encoded by lp_1200 or lp_0709 or lp_3481 or lp_2105.
- Phosphoenolpyruvate + UDP-N-acetyl-alpha-D-glucosamine ⇌ UDP-N-acetyl-3-(1-carboxyvinyl)-D-glucosamine + Orthophosphate in the inside. Phosphoenolpyruvate + UDP-N-acetyl-alpha-D-glucosamine <=> UDP-N-acetyl-3-(1-carboxyvinyl)-D-glucosamine + Orthophosphate (EC 2.5.1.7), encoded by lp_2361 or lp_0510.
- NAD+ + UDP-N-acetylmuramate ⇌ H+ + NADH + UDP-N-acetyl-3-(1-carboxyvinyl)-D-glucosamine in the inside. UDP-N-acetylmuramate + NAD+ <=> UDP-N-acetyl-3-(1-carboxyvinyl)-D-glucosamine + NADH + H+ (EC 1.3.1.98), encoded by lp_0814.
- NADP+ + UDP-N-acetylmuramate ⇌ H+ + NADPH + UDP-N-acetyl-3-(1-carboxyvinyl)-D-glucosamine in the inside. UDP-N-acetylmuramate + NADP+ <=> UDP-N-acetyl-3-(1-carboxyvinyl)-D-glucosamine + NADPH + H+ (EC 1.3.1.98), encoded by lp_0814.
- ATP + alpha-D-Galactose ⇌ alpha-D-Galactose 1-phosphate + ADP in the inside. ATP + alpha-D-Galactose <=> ADP + alpha-D-Galactose 1-phosphate (EC 2.7.1.6), encoded by lp_3482.
- UTP + alpha-D-Galactose 1-phosphate ⇌ Diphosphate + UDP-alpha-D-galactose in the inside. UTP + alpha-D-Galactose 1-phosphate <=> Diphosphate + UDP-alpha-D-galactose (EC 2.7.7.64, 2.7.7.10), encoded by lp_1801.
- UDP-alpha-D-galactose ⇌ UDP-alpha-D-galactofuranose in the inside. UDP-alpha-D-galactose <=> UDP-alpha-D-galactofuranose (EC 5.4.99.9), encoded by lp_1176 or lp_1219.
- UDP-glucose ⇌ UDP-alpha-D-galactose in the inside. UDP-glucose <=> UDP-alpha-D-galactose (EC 5.1.3.2), encoded by lp_3481 or lp_0709.
- alpha-D-Galactose 1-phosphate + UDP-glucose ⇌ D-Glucose 1-phosphate + UDP-alpha-D-galactose in the inside. UDP-glucose + alpha-D-Galactose 1-phosphate <=> D-Glucose 1-phosphate + UDP-alpha-D-galactose (EC 2.7.7.12), encoded by lp_3480.
- D-Glucose 1-phosphate + UTP ⇌ Diphosphate + UDP-glucose in the inside. UTP + D-Glucose 1-phosphate <=> Diphosphate + UDP-glucose (EC 2.7.7.64, 2.7.7.9), encoded by lp_0757.
- D-Glucose 1-phosphate + ATP ⇌ Diphosphate + ADP-glucose in the inside. ATP + D-Glucose 1-phosphate <=> Diphosphate + ADP-glucose (EC 2.7.7.27), encoded by lp_0021.
- N-Acetyl-D-glucosamine 6-phosphate ⇌ N-Acetyl-D-mannosamine 6-phosphate in the inside. N-Acetyl-D-glucosamine 6-phosphate <=> N-Acetyl-D-mannosamine 6-phosphate (EC 5.1.3.9), encoded by lp_3571.
- H2O + Chitobiose ⇌ 2 N-Acetyl-D-glucosamine in the inside. Chitobiose + H2O <=> 2 N-Acetyl-D-glucosamine (EC 3.2.1.52), encoded by lp_3645.

Genes: lp_0757, lp_1173, lp_0764, lp_0562, lp_1801, lp_3568, lp_0184, lp_3637, lp_3508, lp_3523, lp_0467, lp_1573, lp_1200, lp_0709, lp_3481, lp_2105, lp_1219, lp_1176, lp_0021, lp_2361, lp_0510, lp_0814, lp_0226, lp_0820, lp_2502, lp_3482, lp_2384, lp_3480, lp_3571, lp_0822, lp_3645, lp_3566